Cardiolipin Biosynthesis CL(18:2(9Z,12Z)/20:2(11Z,14Z)/18:4(6Z,9Z,12Z,15Z)/22:6(4Z,7Z,10Z,13Z,16Z,19Z)) (SMP0218016)

Organism: Homo sapiens
Category: Metabolite Pathway / Metabolic

Summary
Cardiolipin (CL) is an important component of the inner mitochondrial membrane where it constitutes about 20% of the total lipid composition. It is essential for the optimal function of numerous enzymes that are involved in mitochondrial energy metabolism (Wikipedia). Cardiolipin biosynthesis occurs mainly in the mitochondria, but there also exists an alternative synthesis route for CDP-diacylglycerol that takes place in the endoplasmic reticulum. This second route may supplement this pathway. All membrane-localized enzymes are coloured dark green in the image. First, dihydroxyacetone phosphate (or glycerone phosphate) from glycolysis is used by the cytosolic enzyme glycerol-3-phosphate dehydrogenase [NAD(+)] to synthesize sn-glycerol 3-phosphate. Second, the mitochondrial outer membrane enzyme glycerol-3-phosphate acyltransferase esterifies an acyl-group to the sn-1 position of sn-glycerol 3-phosphate to form 1-acyl-sn-glycerol 3-phosphate (lysophosphatidic acid or LPA). Third, the enzyme 1-acyl-sn-glycerol-3-phosphate acyltransferase converts LPA into phosphatidic acid (PA or 1,2-diacyl-sn-glycerol 3-phosphate) by esterifying an acyl-group to the sn-2 position of the glycerol backbone. PA is then transferred to the inner mitochondrial membrane to continue cardiolipin synthesis. Fourth, magnesium-dependent phosphatidate cytidylyltransferase catalyzes the conversion of PA into CDP-diacylglycerol. Fifth, CDP-diacylglycerol--glycerol-3-phosphate 3-phosphatidyltransferase synthesizes phosphatidylglycerophosphate (PGP). Sixth, phosphatidylglycerophosphatase and protein-tyrosine phosphatase dephosphorylates PGP to form phosphatidylglycerol (PG). Last, cardiolipin synthase catalyzes the synthesis of cardiolipin by transferring a phosphatidyl group from a second CDP-diacylglycerol to PG. It requires a divalent metal cation cofactor.

References
PMID 16678169, PMID 21173190, PMID 22409430, PMID 16460752, PMID 24549054, PMID 7772607, PMID 14702039, PMID 17974005